Nitrogen metabolism in Streptococcus sp. 'group B'
Subsystem of 1319.3 (emmamglass/PATHGENN), a genome-scale metabolic model of Streptococcus sp. 'group B'. It holds 3 reactions and 9 genes.
The model file names no subsystems; reactions are grouped by the subsystem or pathway that their identifiers have in BiGG, VMH, KEGG or MetaCyc, so a group may be only a fragment of its pathway.
Identifiers like sagt:GBSCOH1_1224 are KEGG genes, often of other species, which seem to stand in for this genome's matching genes.

1. ATP:carbamate phosphotransferase, EC 2.7.2.2
   Carbamate + ATP ⇌ ADP + Carbamoylphosphate  (cytosol)
   Genes: sagt:GBSCOH1_1224 or sagt:GBSCOH1_1925 or sagt:GBSCOH1_0953 or sagt:GBSCOH1_1995 or sagt:GBSCOH1_0952 or haxi:HAALTHF_04080n or sagt:GBSCOH1_1223

2. ethylnitronate:oxygen 2-oxidoreductase (nitrite-forming), EC 1.13.12.16
   Ethylnitronate + O2 + H+ + FMNH2 ⇌ H2O + FMN + Acetaldehyde + Nitrite  (cytosol)
   Genes: abut:Ami103574_14870

3. ammonium-hydroxide:NADP+ oxidoreductase, EC 1.7.1.4
   Nitrite + 3 NADH + 4 H+ → NH4OH + H2O + 3 NAD  (cytosol)
   Genes: hpk:Hprae_0884